GCF_016697325.1 (pascalaldo/bigg_models_data): Transport, Outer Membrane Porin
Organism: an organism or community that the file does not name
24 reactions and 2 genes.
The model file names no subsystems; reactions are grouped by the subsystem or pathway that their identifiers have in BiGG, VMH, KEGG or MetaCyc, so a group may be only a fragment of its pathway.

1. CO2 transport via diffusion (extracellular to periplasm) (CO2tex)
   CO2 [extracellular space] ⇌ CO2 [periplasm]
   Genes: none (spontaneous)
   MetaNetX MNXR96810

2. Iron (II) transport via diffusion (extracellular to periplasm) (FE2tex)
   Fe2+ [extracellular space] ⇌ Fe2+ [periplasm]
   Genes: CLOINNGCF_016697325_09710
   Rhea 28486, 28487; MetaNetX MNXR99505

3. H2O transport via diffusion (extracellular to periplasm) (H2Otex)
   H2O [extracellular space] ⇌ H2O [periplasm]
   Genes: none (spontaneous)
   Rhea 29667, 29668; MetaNetX MNXR98641

4. Magnesium (Mg+2) transport via diffusion (extracellular to periplasm) (MG2tex)
   Magnesium [extracellular space] ⇌ Magnesium [periplasm]
   Genes: CLOINNGCF_016697325_03320
   Rhea 29827, 29828; MetaNetX MNXR101507

5. Ammonia transport via diffusion (extracellular to periplasm) (NH4tex)
   Ammonium [extracellular space] ⇌ Ammonium [periplasm]
   Genes: none (spontaneous)
   Rhea 28747, 28748; MetaNetX MNXR101950

6. Oxygen transport via diffusion (extracellular to periplasm) (O2tex)
   O2 [extracellular space] ⇌ O2 [periplasm]
   Genes: none (spontaneous)
   MetaNetX MNXR102090

Boundary reactions, extracellular space, leaves the system: N-Acetylmuramate.

Boundary reactions, extracellular space, both ways: Adenine; 2-Aminoethylphosphonate; N-Acetyl-D-glucosamine(anhydrous)N-Acetylmuramic acid; Cadmium; D-Fructose; D Galactosamine C6H13NO5; Beta D-Galactose; Hydrogen; Hypoxanthine; L-alanine-L-glutamate; L-Malate; 2(alpha-D-Mannosyl)-D-glycerate; D-Mannitol; L-Prolinylglycine; Selenate; Trehalose; Urea.

Genes: CLOINNGCF_016697325_09710, CLOINNGCF_016697325_03320